The Consensus Genome-Scale Metabolic Model of Yeast (hongzhonglu/digital_cell_course): Nitrogen metabolism
Organism: Saccharomyces cerevisiae S288C
6 reactions and 2 genes.

1. bicarbonate formation (r_1664)
   CO2 + H2O ⇌ bicarbonate + H+  (mitochondrion)

2. bicarbonate formation (r_1665)
   CO2 + H2O ⇌ bicarbonate + H+  (nucleus)

3. bicarbonate formation (r_1667)
   CO2 + H2O ⇌ bicarbonate + H+  (cytoplasm)
   Genes: NCE103

4. bicarbonate formation (r_1668)
   CO2 + H2O ⇌ bicarbonate + H+  (extracellular)

5. nitric oxide, NADH2:oxygen oxidoreductase (r_4254), EC 1.14.12.17
   NADH + 2 oxygen + 2 nitric oxide → H+ + NAD + 2 nitrate  (cytoplasm)
   Genes: YHB1
   Note: added after new annotation (PR #142) | MetaNetX ID curated (PR #220) | KEGG ID curated (PR #220)

6. nitric oxide, NADPH2:oxygen oxidoreductase (r_4255), EC 1.14.12.17
   NADPH + 2 oxygen + 2 nitric oxide → H+ + NADP(+) + 2 nitrate  (cytoplasm)
   Genes: YHB1
   Note: added after new annotation (PR #142)